Valine, leucine and isoleucine degradation in an organism or community that the file does not name
Subsystem of KG9_re.fbamodel (YunliEricHsieh/IMIC), a genome-scale metabolic model of an organism or community that the file does not name. It holds 19 reactions and 16 genes.
The model file names no subsystems; reactions are grouped by the subsystem or pathway that their identifiers have in BiGG, VMH, KEGG or MetaCyc, so a group may be only a fragment of its pathway.

reaction | equation | compartment | EC | gene rule | PMID
(2S,3S)-3-hydroxy-2-methylbutanoyl-CoA:NAD+ oxidoreductase | NAD + 2-methyl-3-hydroxy-butyryl-CoA ⇌ NADH + H+ + 2-Methylacetoacetyl-CoA | cytosol | 1.1.1.178, 1.1.1.35 | gene-HLX52_05670 and gene-HLX52_01015 and gene-HLX52_04130 | -
acetyl-CoA:propanoyl-CoA 2-C-acetyltransferase | Acetyl-CoA + Propionyl-CoA ⇌ CoA + 2-Methylacetoacetyl-CoA | cytosol | 2.3.1.9, 2.3.1.16 | gene-HLX52_04135 and gene-HLX52_05665 | -
2-methylpropanoyl-CoA:enzyme N6-(dihydrolipoyl)lysine S-(2-methylpropanoyl)transferase | Dihydrolipoamide + Isobutyryl-CoA ⇌ CoA + S-(2-Methylpropionyl)-dihydrolipoamide | cytosol | 2.3.1.168 | gene-HLX52_09330 | -
rxn07431 | Lipoamide + 2-Methyl-1-hydroxypropyl-TPP ⇌ TPP + S-(2-Methylpropionyl)-dihydrolipoamide | cytosol | 1.2.4.4 | gene-HLX52_09340 and gene-HLX52_09335 | -
rxn07434 | TPP + H+ + 3MOP → CO2 + 2-Methyl-1-hydroxybutyl-TPP | cytosol | 1.2.4.4 | gene-HLX52_09340 and gene-HLX52_09335 | -
rxn07430 | TPP + H+ + 3-Methyl-2-oxobutanoate → CO2 + 2-Methyl-1-hydroxypropyl-TPP | cytosol | 1.2.4.4 | gene-HLX52_09340 and gene-HLX52_09335 | -
rxn07432 | TPP + H+ + 4MOP → CO2 + 3-Methyl-1-hydroxybutyl-TPP | cytosol | 1.2.4.4 | gene-HLX52_09340 and gene-HLX52_09335 | -
(S)-3-Hydroxy-3-methylglutaryl-CoA hydro-lyase (trans-3-methylglutaconyl-CoA-forming) | HMG-CoA ⇌ H2O + 3-Methylglutaconyl-CoA | cytosol | 4.2.1.18 | gene-HLX52_06285 | -
L-Isoleucine:2-oxoglutarate aminotransferase | 2-Oxoglutarate + L-Isoleucine ⇌ L-Glutamate + 3MOP | cytosol | 2.6.1.42 | gene-HLX52_08780 | -
L-Valine:2-oxoglutarate aminotransferase | 2-Oxoglutarate + L-Valine ⇌ L-Glutamate + 3-Methyl-2-oxobutanoate | cytosol | 2.6.1.6, 2.6.1.42 | gene-HLX52_08780 | -
L-Leucine:2-oxoglutarate aminotransferase | 2-Oxoglutarate + L-Leucine ⇌ L-Glutamate + 4MOP | cytosol | 2.6.1.67, 2.6.1.6, 2.6.1.42 | gene-HLX52_08780 | -
L-leucine:NAD+ oxidoreductase(deaminating) | H2O + NAD + L-Leucine ⇌ NADH + NH3 + H+ + 4MOP | cytosol | 1.4.1.9 | gene-HLX52_07770 | -
L-Valine:NAD+ oxidoreductase(deaminating) | H2O + NAD + L-Valine ⇌ NADH + NH3 + H+ + 3-Methyl-2-oxobutanoate | cytosol | 1.4.1.23, 1.4.1.-, 1.4.1.9 | gene-HLX52_07770 | -
(S)-3-Hydroxyisobutyryl-CoA hydro-lyase | H2O + Methacrylyl-CoA ⇌ (S)-3-Hydroxyisobutyryl-CoA | cytosol | 4.2.1.17 | gene-HLX52_05670 and gene-HLX52_13790 and gene-HLX52_04130 | -
(S)-3-Hydroxyisobutyryl-CoA hydrolase | H2O + (S)-3-Hydroxyisobutyryl-CoA → CoA + H+ + 3-Hydroxyisobutyrate | cytosol | 3.1.2.4 | gene-HLX52_06325 | -
(2S,3S)-3-Hydroxy-2-methylbutanoyl-CoA hydro-liase | 2-methyl-3-hydroxy-butyryl-CoA ⇌ H2O + Tiglyl-CoA | cytosol | 4.2.1.17 | gene-HLX52_05670 and gene-HLX52_13790 and gene-HLX52_04130 | -
Branched-chain acyl-CoA dehydrogenase | FADH2 + Tiglyl-CoA → FAD + H+ + 2-Methylbutyryl-CoA | cytosol | 1.3.99.12 | gene-HLX52_06320 | -
3-Methylbutanoyl-CoA:(acceptor) 2,3-oxidoreductase | FADH2 + Dimethylacryloyl-CoA → FAD + H+ + Isovaleryl-CoA | cytosol | 1.3.99.3, 1.3.8.4, 1.3.99.10 | gene-HLX52_06295 | -
3-Methylcrotonoyl-CoA:carbon-dioxide ligase (ADP-forming) | ATP + H2CO3 + Dimethylacryloyl-CoA → ADP + Phosphate + H+ + 3-Methylglutaconyl-CoA | cytosol | 6.4.1.4 | gene-HLX52_06290 | -